Metabolic pathways - Aquella oligotrophica (part 2 of 6)
KEGG pathway nba01100
Organism: Aquella oligotrophica (Prokaryotes > Bacteria > Betaproteobacteria > Aquella)
Projected from a reference pathway through KEGG orthologs, so not all of it need apply to this organism.

UDP-MurNAc biosynthesis, Fru-6P => UDP-MurNAc (module M00995, complete in this genome):
Step 2: D-Glucosamine 6-phosphate <=> alpha-D-Glucosamine 1-phosphate. alpha-D-Glucosamine 1-phosphate <=> D-Glucosamine 6-phosphate (R02060, EC 5.4.2.10). Catalysed by phosphoglucosamine mutase: CUN60_04125.
Step 3: alpha-D-Glucosamine 1-phosphate <=> N-Acetyl-alpha-D-glucosamine 1-phosphate. Acetyl-CoA + alpha-D-Glucosamine 1-phosphate <=> CoA + N-Acetyl-alpha-D-glucosamine 1-phosphate (R05332, EC 2.3.1.157). Catalysed by bifunctional UDP-N-acetylglucosamine pyrophosphorylase / glucosamine-1-phosphate N-acetyltransferase: glmU (CUN60_02610).
Step 4: N-Acetyl-alpha-D-glucosamine 1-phosphate <=> UDP-N-acetyl-alpha-D-glucosamine. UTP + N-Acetyl-alpha-D-glucosamine 1-phosphate <=> Diphosphate + UDP-N-acetyl-alpha-D-glucosamine (R00416, EC 2.7.7.23). Catalysed by bifunctional UDP-N-acetylglucosamine pyrophosphorylase / glucosamine-1-phosphate N-acetyltransferase: glmU.
Step 5: UDP-N-acetyl-alpha-D-glucosamine <=> UDP-N-acetyl-3-(1-carboxyvinyl)-D-glucosamine. Phosphoenolpyruvate + UDP-N-acetyl-alpha-D-glucosamine <=> UDP-N-acetyl-3-(1-carboxyvinyl)-D-glucosamine + Orthophosphate (R00660, EC 2.5.1.7). Catalysed by UDP-N-acetylglucosamine 1-carboxyvinyltransferase: murA (CUN60_09030).
Step 6: UDP-N-acetyl-3-(1-carboxyvinyl)-D-glucosamine <=> UDP-N-acetylmuramate. UDP-N-acetylmuramate + NAD+ <=> UDP-N-acetyl-3-(1-carboxyvinyl)-D-glucosamine + NADH + H+ (R03191, EC 1.3.1.98). Catalysed by UDP-N-acetylmuramate dehydrogenase: CUN60_05145. Alternatively: UDP-N-acetylmuramate + NADP+ <=> UDP-N-acetyl-3-(1-carboxyvinyl)-D-glucosamine + NADPH + H+ (R03192, EC 1.3.1.98). Catalysed by UDP-N-acetylmuramate dehydrogenase: CUN60_05145.

De novo pyrimidine biosynthesis, glutamine (+ PRPP) => UMP (module M00051, complete in this genome):
Step 1: L-Glutamine <=> Carbamoyl phosphate. 2 ATP + L-Glutamine + HCO3- + H2O <=> 2 ADP + Orthophosphate + L-Glutamate + Carbamoyl phosphate (R00575, EC 6.3.5.5). Catalysed by carbamoyl-phosphate synthase large subunit: CUN60_02835, CUN60_03615; carbamoyl-phosphate synthase small subunit: CUN60_02830, CUN60_03610.
Step 2: Carbamoyl phosphate <=> N-Carbamoyl-L-aspartate. Carbamoyl phosphate + L-Aspartate <=> Orthophosphate + N-Carbamoyl-L-aspartate (R01397, EC 2.1.3.2). Catalysed by aspartate carbamoyltransferase catalytic subunit: CUN60_03620; aspartate carbamoyltransferase regulatory subunit: CUN60_03625.
Step 3: N-Carbamoyl-L-aspartate <=> (S)-Dihydroorotate. (S)-Dihydroorotate + H2O <=> N-Carbamoyl-L-aspartate (R01993, EC 3.5.2.3). Catalysed by dihydroorotase: CUN60_03830.
Step 4: (S)-Dihydroorotate <=> Orotate. (S)-Dihydroorotate + Quinone <=> Orotate + Hydroquinone (R01868, EC 1.3.5.2). Catalysed by dihydroorotate dehydrogenase: CUN60_01410.
Step 5: Orotate + 5-Phospho-alpha-D-ribose 1-diphosphate <=> Orotidine 5'-phosphate. Orotidine 5'-phosphate + Diphosphate <=> Orotate + 5-Phospho-alpha-D-ribose 1-diphosphate (R01870, EC 2.4.2.10). Catalysed by orotate phosphoribosyltransferase: CUN60_03605.
Step 6: Orotidine 5'-phosphate <=> UMP. Orotidine 5'-phosphate <=> UMP + CO2 (R00965, EC 4.1.1.23). Catalysed by orotidine-5'-phosphate decarboxylase: CUN60_00375.

Threonine biosynthesis, aspartate => homoserine => threonine (module M00018, complete in this genome):
Step 1: L-Aspartate <=> 4-Phospho-L-aspartate. Reaction R00480 (CUN60_02290, CUN60_11415), as in step 1 of module M00016.
Step 2: 4-Phospho-L-aspartate <=> L-Aspartate 4-semialdehyde. Reaction R02291 (asd), as in step 2 of module M00016.
Step 3: L-Aspartate 4-semialdehyde <=> L-Homoserine. L-Homoserine + NAD+ <=> L-Aspartate 4-semialdehyde + NADH + H+ (R01773, EC 1.1.1.3). Catalysed by bifunctional aspartokinase / homoserine dehydrogenase 1: CUN60_11415. Alternatively: L-Homoserine + NADP+ <=> L-Aspartate 4-semialdehyde + NADPH + H+ (R01775, EC 1.1.1.3). Catalysed by bifunctional aspartokinase / homoserine dehydrogenase 1: CUN60_11415.
Step 4: L-Homoserine <=> O-Phospho-L-homoserine. ATP + L-Homoserine <=> ADP + O-Phospho-L-homoserine (R01771, EC 2.7.1.39). Catalysed by homoserine kinase: CUN60_11420.
Step 5: O-Phospho-L-homoserine <=> L-Threonine. O-Phospho-L-homoserine + H2O <=> L-Threonine + Orthophosphate (R01466, EC 4.2.3.1). Catalysed by threonine synthase: thrC (CUN60_08420), CUN60_11425.

Pyrimidine deoxyribonucleotide biosynthesis, UDP => dTTP (module M00938, complete in this genome):
Step 1: UDP <=> dUDP. Reaction R02018 (CUN60_03520, CUN60_06775), as in step 7 of module M00053.
Step 2: dUDP <=> dUTP. Reaction R02331 (CUN60_05265), as in step 8 of module M00053.
Step 3: dUTP <=> dUMP. dUTP + H2O <=> dUMP + Diphosphate (R02100, EC 3.6.1.23). Catalysed by dUTP diphosphatase: CUN60_08965.
Step 4: dUMP <=> dTMP. dUMP + 5,10-Methylenetetrahydrofolate <=> Dihydrofolate + dTMP (R02101, EC 2.1.1.45). Catalysed by thymidylate synthase: CUN60_07860.
Step 5: dTMP <=> dTDP. ATP + dTMP <=> ADP + dTDP (R02094, EC 2.7.4.9). Catalysed by dTMP kinase: CUN60_08565.
Step 6: dTDP <=> dTTP. ATP + dTDP <=> ADP + dTTP (R02093, EC 2.7.4.6). Catalysed by nucleoside-diphosphate kinase: CUN60_05265.

Ornithine biosynthesis, glutamate => ornithine (module M00028, complete in this genome):
Step 1: L-Glutamate <=> N-Acetyl-L-glutamate. Acetyl-CoA + L-Glutamate <=> CoA + N-Acetyl-L-glutamate (R00259, EC 2.3.1.1). Catalysed by glutamate N-acetyltransferase / amino-acid N-acetyltransferase: CUN60_02805.
Step 2: N-Acetyl-L-glutamate <=> N-Acetyl-L-glutamate 5-phosphate. ATP + N-Acetyl-L-glutamate <=> ADP + N-Acetyl-L-glutamate 5-phosphate (R02649, EC 2.7.2.8). Catalysed by acetylglutamate kinase: argB (CUN60_02810).
Step 3: N-Acetyl-L-glutamate 5-phosphate <=> N-Acetyl-L-glutamate 5-semialdehyde. N-Acetyl-L-glutamate 5-semialdehyde + Orthophosphate + NADP+ <=> N-Acetyl-L-glutamate 5-phosphate + NADPH + H+ (R03443, EC 1.2.1.38). Catalysed by N-acetyl-gamma-glutamyl-phosphate reductase: CUN60_02815.
Step 4: N-Acetyl-L-glutamate 5-semialdehyde <=> N-Acetylornithine. N-Acetylornithine + 2-Oxoglutarate <=> N-Acetyl-L-glutamate 5-semialdehyde + L-Glutamate (R02283, EC 2.6.1.11). Catalysed by acetylornithine/N-succinyldiaminopimelate aminotransferase: CUN60_02840.
Step 5: N-Acetylornithine <=> L-Ornithine. N-Acetylornithine + L-Glutamate <=> L-Ornithine + N-Acetyl-L-glutamate (R02282, EC 2.3.1.35). Catalysed by glutamate N-acetyltransferase / amino-acid N-acetyltransferase: CUN60_02805.

Pyrimidine ribonucleotide biosynthesis, UMP => UDP/UTP,CDP/CTP (module M00052, complete in this genome):
Step 1: UMP <=> UDP. ATP + UMP <=> ADP + UDP (R00158, EC 2.7.4.22). Catalysed by uridylate kinase: CUN60_00365.
Step 2: UDP <=> UTP. ATP + UDP <=> ADP + UTP (R00156, EC 2.7.4.6). Catalysed by nucleoside-diphosphate kinase: CUN60_05265.
Step 3: UTP <=> CTP. ATP + UTP + Ammonia <=> ADP + Orthophosphate + CTP (R00571, EC 6.3.4.2). Catalysed by CTP synthase: pyrG (CUN60_08400). Alternatively: ATP + UTP + L-Glutamine + H2O <=> ADP + Orthophosphate + CTP + L-Glutamate (R00573, EC 6.3.4.2). Catalysed by CTP synthase: pyrG.
Step 4: CTP <=> CDP. ATP + CDP <=> ADP + CTP (R00570, EC 2.7.4.6). Catalysed by nucleoside-diphosphate kinase: CUN60_05265.

ADP-LDmanHep biosynthesis, sedoheptulose-7P => ADP-LDmanHep (module M00064, complete in this genome):
Step 1: Sedoheptulose 7-phosphate <=> D-glycero-beta-D-manno-Heptose 7-phosphate (R05645, EC 5.3.1.28). Catalysed by D-sedoheptulose 7-phosphate isomerase: CUN60_09255.
Step 2: D-glycero-beta-D-manno-Heptose 7-phosphate <=> D-glycero-beta-D-manno-Heptose 1,7-bisphosphate. ATP + D-glycero-beta-D-manno-Heptose 7-phosphate <=> ADP + D-glycero-beta-D-manno-Heptose 1,7-bisphosphate (R05646, EC 2.7.1.167). Catalysed by D-glycero-beta-D-manno-heptose-7-phosphate kinase: rfaE1 (CUN60_05260).
Step 3: D-glycero-beta-D-manno-Heptose 1,7-bisphosphate <=> D-glycero-beta-D-manno-Heptose 1-phosphate. D-glycero-beta-D-manno-Heptose 1,7-bisphosphate + H2O <=> D-glycero-beta-D-manno-Heptose 1-phosphate + Orthophosphate (R05647, EC 3.1.3.82). Catalysed by D-glycero-D-manno-heptose 1,7-bisphosphate phosphatase: CUN60_01520.
Step 4: D-glycero-beta-D-manno-Heptose 1-phosphate <=> ADP-D-glycero-beta-D-manno-heptose. ATP + D-glycero-beta-D-manno-Heptose 1-phosphate <=> Diphosphate + ADP-D-glycero-beta-D-manno-heptose (R05644, EC 2.7.7.70). Catalysed by D-glycero-beta-D-manno-heptose 1-phosphate adenylyltransferase: rfaE2 (CUN60_09995).
Step 5: ADP-D-glycero-beta-D-manno-heptose <=> ADP-L-glycero-beta-D-manno-heptose (R05176, EC 5.1.3.20). Catalysed by ADP-L-glycero-D-manno-heptose 6-epimerase: rfaD (CUN60_12305).

NAD biosynthesis, aspartate => quinolinate => NAD (module M00115, complete in this genome):
Step 1: L-Aspartate <=> Iminoaspartate. L-Aspartate + Oxygen <=> Iminoaspartate + Hydrogen peroxide (R00481, EC 1.4.3.16). Catalysed by L-aspartate oxidase: CUN60_08495.
Step 2: Iminoaspartate <=> Quinolinate. Quinolinate + 2 H2O + Orthophosphate <=> Iminoaspartate + Glycerone phosphate (R04292, EC 2.5.1.72). Catalysed by quinolinate synthase: CUN60_10715.
Step 3: Quinolinate <=> Nicotinate D-ribonucleotide. Nicotinate D-ribonucleotide + Diphosphate + CO2 <=> Quinolinate + 5-Phospho-alpha-D-ribose 1-diphosphate (R03348, EC 2.4.2.19). Catalysed by nicotinate-nucleotide pyrophosphorylase (carboxylating): nadC (CUN60_08890).
Step 4: Nicotinate D-ribonucleotide <=> Deamino-NAD+. ATP + Nicotinate D-ribonucleotide <=> Diphosphate + Deamino-NAD+ (R03005, EC 2.7.7.18). Catalysed by nicotinate-nucleotide adenylyltransferase: nadD (CUN60_03270).
Step 5: Deamino-NAD+ <=> NAD+. ATP + Deamino-NAD+ + L-Glutamine + H2O <=> AMP + Diphosphate + NAD+ + L-Glutamate (R00257, EC 6.3.5.1). Catalysed by NAD+ synthase (glutamine-hydrolysing): CUN60_01335.

Pentose phosphate pathway, non-oxidative phase, fructose-6P => ribose-5P (module M00007, complete in this genome):
Step 1: D-Fructose 6-phosphate + D-Glyceraldehyde 3-phosphate <=> D-Erythrose 4-phosphate + D-Xylulose 5-phosphate (R01067, EC 2.2.1.1). Catalysed by transketolase: tkt (CUN60_04215).
Step 2: D-Erythrose 4-phosphate + D-Fructose 6-phosphate <=> Sedoheptulose 7-phosphate + D-Glyceraldehyde 3-phosphate. Sedoheptulose 7-phosphate + D-Glyceraldehyde 3-phosphate <=> D-Erythrose 4-phosphate + D-Fructose 6-phosphate (R08575, EC 2.2.1.2). Catalysed by transaldolase: tal (CUN60_11900).
Step 3: Sedoheptulose 7-phosphate + D-Glyceraldehyde 3-phosphate <=> D-Ribose 5-phosphate + D-Xylulose 5-phosphate (R01641, EC 2.2.1.1). Catalysed by transketolase: tkt.
Step 4: D-Xylulose 5-phosphate <=> D-Ribulose 5-phosphate. D-Ribulose 5-phosphate <=> D-Xylulose 5-phosphate (R01529, EC 5.1.3.1). Catalysed by ribulose-phosphate 3-epimerase: CUN60_07430.
Step 5: D-Ribulose 5-phosphate <=> D-Ribose 5-phosphate. D-Ribose 5-phosphate <=> D-Ribulose 5-phosphate (R01056, EC 5.3.1.6). Catalysed by ribose 5-phosphate isomerase A: CUN60_04935.

Coenzyme A biosynthesis, pantothenate => CoA (module M00120, complete in this genome):
Step 1: Pantothenate <=> D-4'-Phosphopantothenate. ATP + Pantothenate <=> ADP + D-4'-Phosphopantothenate (R03018, EC 2.7.1.33). Catalysed by type III pantothenate kinase: CUN60_07365, CUN60_10130.
Step 2: D-4'-Phosphopantothenate <=> (R)-4'-Phosphopantothenoyl-L-cysteine. CTP + D-4'-Phosphopantothenate + L-Cysteine <=> CMP + Diphosphate + (R)-4'-Phosphopantothenoyl-L-cysteine (R04231, EC 6.3.2.5). Catalysed by phosphopantothenoylcysteine decarboxylase / phosphopantothenate---cysteine ligase: coaBC (CUN60_07360).
Step 3: (R)-4'-Phosphopantothenoyl-L-cysteine <=> Pantetheine 4'-phosphate. (R)-4'-Phosphopantothenoyl-L-cysteine <=> Pantetheine 4'-phosphate + CO2 (R03269, EC 4.1.1.36). Catalysed by phosphopantothenoylcysteine decarboxylase / phosphopantothenate---cysteine ligase: coaBC.
Step 4: Pantetheine 4'-phosphate <=> Dephospho-CoA. ATP + Pantetheine 4'-phosphate <=> Diphosphate + Dephospho-CoA (R03035, EC 2.7.7.3). Catalysed by pantetheine-phosphate adenylyltransferase: coaD (CUN60_04085).
Step 5: Dephospho-CoA <=> CoA. ATP + Dephospho-CoA <=> ADP + CoA (R00130, EC 2.7.1.24). Catalysed by dephospho-CoA kinase: CUN60_12550.

Biotin biosynthesis, pimeloyl-ACP/CoA => biotin (module M00123, complete in this genome):
Step 1: Pimeloyl-[acyl-carrier protein] <=> 8-Amino-7-oxononanoate. Pimeloyl-[acyl-carrier protein] + L-Alanine <=> 8-Amino-7-oxononanoate + Acyl-carrier protein + CO2 (R10124, EC 2.3.1.47). Catalysed by 8-amino-7-oxononanoate synthase: CUN60_01765.
Step 2: New starting compound: Pimeloyl-CoA <=> 8-Amino-7-oxononanoate. Pimeloyl-CoA + L-Alanine <=> 8-Amino-7-oxononanoate + CoA + CO2 (R03210, EC 2.3.1.47). Catalysed by 8-amino-7-oxononanoate synthase: CUN60_01765.
Step 3: 8-Amino-7-oxononanoate <=> 7,8-Diaminononanoate. S-Adenosyl-L-methionine + 8-Amino-7-oxononanoate <=> S-Adenosyl-4-methylthio-2-oxobutanoate + 7,8-Diaminononanoate (R03231, EC 2.6.1.62). Catalysed by adenosylmethionine---8-amino-7-oxononanoate aminotransferase: CUN60_01785.
Step 4: 7,8-Diaminononanoate <=> Dethiobiotin. ATP + 7,8-Diaminononanoate + CO2 <=> ADP + Orthophosphate + Dethiobiotin (R03182, EC 6.3.3.3). Catalysed by dethiobiotin synthetase: bioD (CUN60_01780).
Step 5: Dethiobiotin <=> Biotin. Dethiobiotin + Sulfur donor + 2 S-Adenosyl-L-methionine + 2 e- + 2 H+ <=> Biotin + 2 L-Methionine + 2 5'-Deoxyadenosine (R01078, EC 2.8.1.6). Catalysed by biotin synthase: bioB (CUN60_01760).

Adenine ribonucleotide biosynthesis, IMP => ADP,ATP (module M00049, complete in this genome):
Step 1: IMP <=> N6-(1,2-Dicarboxyethyl)-AMP. GTP + IMP + L-Aspartate <=> GDP + Orthophosphate + N6-(1,2-Dicarboxyethyl)-AMP (R01135, EC 6.3.4.4). Catalysed by adenylosuccinate synthase: CUN60_08800.
Step 2: N6-(1,2-Dicarboxyethyl)-AMP <=> AMP. N6-(1,2-Dicarboxyethyl)-AMP <=> Fumarate + AMP (R01083, EC 4.3.2.2). Catalysed by adenylosuccinate lyase: CUN60_06435.
Step 3: AMP <=> ADP. ATP + AMP <=> 2 ADP (R00127, EC 2.7.4.3). Catalysed by adenylate kinase: CUN60_09885.
Step 4: ADP <=> ATP. ATP + NDP <=> ADP + Nucleoside triphosphate (R00331, EC 2.7.4.6). Catalysed by nucleoside-diphosphate kinase: CUN60_05265.

CMP-KDO biosynthesis, ribulose-5P => CMP-KDO (module M00063, complete in this genome):
Step 1: D-Ribulose 5-phosphate <=> D-Arabinose 5-phosphate. D-Arabinose 5-phosphate <=> D-Ribulose 5-phosphate (R01530, EC 5.3.1.13). Catalysed by arabinose-5-phosphate isomerase: CUN60_10485.
Step 2: D-Arabinose 5-phosphate <=> 3-Deoxy-D-manno-octulosonate 8-phosphate. 3-Deoxy-D-manno-octulosonate 8-phosphate + Orthophosphate <=> Phosphoenolpyruvate + D-Arabinose 5-phosphate + H2O (R03254, EC 2.5.1.55). Catalysed by 2-dehydro-3-deoxyphosphooctonate aldolase (KDO 8-P synthase): CUN60_08395.
Step 3: 3-Deoxy-D-manno-octulosonate 8-phosphate <=> 3-Deoxy-D-manno-octulosonate. 3-Deoxy-D-manno-octulosonate 8-phosphate + H2O <=> 3-Deoxy-D-manno-octulosonate + Orthophosphate (R03350, EC 3.1.3.45). Catalysed by 3-deoxy-D-manno-octulosonate 8-phosphate phosphatase (KDO 8-P phosphatase): CUN60_10480.
Step 4: 3-Deoxy-D-manno-octulosonate <=> CMP-3-deoxy-D-manno-octulosonate. CTP + 3-Deoxy-D-manno-octulosonate <=> Diphosphate + CMP-3-deoxy-D-manno-octulosonate (R03351, EC 2.7.7.38). Catalysed by 3-deoxy-manno-octulosonate cytidylyltransferase (CMP-KDO synthetase): CUN60_09105.

Entner-Doudoroff pathway, glucose-6P => glyceraldehyde-3P + pyruvate (module M00008, complete in this genome):
Step 1: beta-D-Glucose 6-phosphate <=> D-Glucono-1,5-lactone 6-phosphate. beta-D-Glucose 6-phosphate + NADP+ <=> D-Glucono-1,5-lactone 6-phosphate + NADPH + H+ (R02736, EC 1.1.1.363, 1.1.1.49). Catalysed by glucose-6-phosphate 1-dehydrogenase: zwf (CUN60_07470).
Step 2: D-Glucono-1,5-lactone 6-phosphate <=> 6-Phospho-D-gluconate. D-Glucono-1,5-lactone 6-phosphate + H2O <=> 6-Phospho-D-gluconate (R02035, EC 3.1.1.31). Catalysed by 6-phosphogluconolactonase: pgl (CUN60_10495).
Step 3: 6-Phospho-D-gluconate <=> 2-Dehydro-3-deoxy-6-phospho-D-gluconate. 6-Phospho-D-gluconate <=> 2-Dehydro-3-deoxy-6-phospho-D-gluconate + H2O (R02036, EC 4.2.1.12). Catalysed by phosphogluconate dehydratase: CUN60_07695.
Step 4: 2-Dehydro-3-deoxy-6-phospho-D-gluconate <=> D-Glyceraldehyde 3-phosphate + Pyruvate (R05605, EC 4.1.2.14). Catalysed by 2-dehydro-3-deoxyphosphogluconate aldolase / (4S)-4-hydroxy-2-oxoglutarate aldolase: CUN60_07690.

Glycine cleavage system (module M00621, complete in this genome):
Step 1: Glycine + Lipoylprotein <=> [Protein]-S8-aminomethyldihydrolipoyllysine + CO2 (R03425, EC 1.4.4.2). Catalysed by glycine cleavage system P protein (glycine dehydrogenase): gcvP (CUN60_00105).
Step 2: [Protein]-S8-aminomethyldihydrolipoyllysine + Tetrahydrofolate <=> Dihydrolipoylprotein + 5,10-Methylenetetrahydrofolate + Ammonia (R04125, EC 2.1.2.10). Catalysed by glycine cleavage system T protein (aminomethyltransferase): gcvT (CUN60_00115).
Step 3: Dihydrolipoylprotein <=> Lipoylprotein. Dihydrolipoylprotein + NAD+ <=> Lipoylprotein + NADH + H+ (R03815, EC 1.8.1.4). Catalysed by dihydrolipoyl dehydrogenase: lpdA.
Step 4: From the substrate of step 2: Glycine + Tetrahydrofolate <=> Ammonia + 5,10-Methylenetetrahydrofolate. Glycine + Tetrahydrofolate + NAD+ <=> 5,10-Methylenetetrahydrofolate + Ammonia + CO2 + NADH + H+ (R01221, EC 1.4.1.27). Catalysed by glycine cleavage system P protein (glycine dehydrogenase): gcvP; dihydrolipoyl dehydrogenase: lpdA; glycine cleavage system T protein (aminomethyltransferase): gcvT; glycine cleavage system H protein: gcvH (CUN60_00110).

Galactose degradation, Leloir pathway, galactose => alpha-D-glucose-1P (module M00632, complete in this genome):
Step 1: D-Galactose <=> alpha-D-Galactose (R10619, EC 5.1.3.3). Catalysed by aldose 1-epimerase: CUN60_05495.
Step 2: alpha-D-Galactose <=> alpha-D-Galactose 1-phosphate. ATP + alpha-D-Galactose <=> ADP + alpha-D-Galactose 1-phosphate (R01092, EC 2.7.1.6). Catalysed by galactokinase: CUN60_05500.
Step 3: alpha-D-Galactose 1-phosphate + UDP-glucose <=> UDP-alpha-D-galactose + D-Glucose 1-phosphate. UDP-glucose + alpha-D-Galactose 1-phosphate <=> D-Glucose 1-phosphate + UDP-alpha-D-galactose (R00955, EC 2.7.7.12). Catalysed by UDPglucose--hexose-1-phosphate uridylyltransferase: CUN60_05490.
Step 4: UDP-alpha-D-galactose <=> UDP-glucose. UDP-glucose <=> UDP-alpha-D-galactose (R00291, EC 5.1.3.2). Catalysed by UDP-glucose 4-epimerase: galE (CUN60_02390).

Leucine biosynthesis, 2-oxoisovalerate => 2-oxoisocaproate (module M00432, complete in this genome):
Step 1: 3-Methyl-2-oxobutanoic acid + Acetyl-CoA <=> alpha-Isopropylmalate. alpha-Isopropylmalate + CoA <=> Acetyl-CoA + 3-Methyl-2-oxobutanoic acid + H2O (R01213, EC 2.3.3.13). Catalysed by 2-isopropylmalate synthase: CUN60_04010, CUN60_08225.
Step 2: alpha-Isopropylmalate => (2R,3S)-3-Isopropylmalate. alpha-Isopropylmalate <=> 2-Isopropylmaleate + H2O (R03968, EC 4.2.1.33). Catalysed by 3-isopropylmalate/(R)-2-methylmalate dehydratase large subunit: leuC (CUN60_08210); 3-isopropylmalate/(R)-2-methylmalate dehydratase small subunit: leuD (CUN60_08215). Then: (2R,3S)-3-Isopropylmalate <=> 2-Isopropylmaleate + H2O (R04001, EC 4.2.1.33). Catalysed by 3-isopropylmalate/(R)-2-methylmalate dehydratase large subunit: leuC; 3-isopropylmalate/(R)-2-methylmalate dehydratase small subunit: leuD.
Step 3: (2R,3S)-3-Isopropylmalate <=> 4-Methyl-2-oxopentanoate. (2R,3S)-3-Isopropylmalate + NAD+ <=> (2S)-2-Isopropyl-3-oxosuccinate + NADH + H+ (R04426, EC 1.1.1.85). Catalysed by 3-isopropylmalate dehydrogenase: leuB (CUN60_08220). Then: 4-Methyl-2-oxopentanoate + CO2 <=> (2S)-2-Isopropyl-3-oxosuccinate (R01652). Non-enzymatic.

Fatty acid biosynthesis, initiation (module M00082, complete in this genome):
Step 1: Acetyl-CoA <=> Malonyl-CoA. ATP + Acetyl-CoA + HCO3- <=> ADP + Orthophosphate + Malonyl-CoA (R00742, EC 6.4.1.2). Catalysed by acetyl-CoA carboxylase, biotin carboxylase subunit: accC (CUN60_05955); acetyl-CoA carboxylase carboxyl transferase subunit alpha: CUN60_03860; acetyl-CoA carboxylase carboxyl transferase subunit beta: CUN60_05395; acetyl-CoA carboxylase biotin carboxyl carrier protein: CUN60_05960.
Step 2: Malonyl-CoA <=> Malonyl-[acyl-carrier protein]. Malonyl-CoA + Acyl-carrier protein <=> CoA + Malonyl-[acyl-carrier protein] (R01626, EC 2.3.1.39). Catalysed by [acyl-carrier-protein] S-malonyltransferase: fabD (CUN60_03935), CUN60_06715.
Step 3: From the substrate of step 1: Acetyl-CoA <=> Acetyl-[acyl-carrier protein]. Reaction R01624. No gene is listed for this step.
Step 4: Acetyl-[acyl-carrier protein] + Malonyl-[acyl-carrier protein] <=> Acetoacetyl-[acp]. Reaction R04355 (fabF), as in step 1 of module M00083.
* Alternative to steps 3-4: Acetyl-CoA + Malonyl-[acyl-carrier protein] <=> Acetoacetyl-[acp]. Acetyl-CoA + Malonyl-[acyl-carrier protein] <=> Acetoacetyl-[acp] + CoA + CO2 (R10707, EC 2.3.1.180). Catalysed by 3-oxoacyl-[acyl-carrier-protein] synthase III: CUN60_03930.

dTDP-L-Rha biosynthesis, Glc-1P => dTDP-L-Rha (module M00793, complete in this genome):
Step 1: D-Glucose 1-phosphate <=> dTDP-glucose. dTTP + D-Glucose 1-phosphate <=> Diphosphate + dTDP-glucose (R02328, EC 2.7.7.24). Catalysed by glucose-1-phosphate thymidylyltransferase: rfbA (CUN60_03465).
Step 2: dTDP-glucose <=> dTDP-4-oxo-6-deoxy-D-glucose. dTDP-glucose <=> dTDP-4-oxo-6-deoxy-D-glucose + H2O (R06513, EC 4.2.1.46). Catalysed by dTDP-glucose 4,6-dehydratase: rfbB (CUN60_03475).
Step 3: dTDP-4-oxo-6-deoxy-D-glucose <=> dTDP-4-dehydro-beta-L-rhamnose (R06514, EC 5.1.3.13). Catalysed by dTDP-4-dehydrorhamnose 3,5-epimerase: rfbC (CUN60_03470).
Step 4: dTDP-4-dehydro-beta-L-rhamnose <=> dTDP-L-rhamnose. dTDP-L-rhamnose + NADP+ <=> dTDP-4-dehydro-beta-L-rhamnose + NADPH + H+ (R02777, EC 1.1.1.133). Catalysed by dTDP-4-dehydrorhamnose reductase: rfbD (CUN60_03480).

Lipoic acid biosynthesis, plants and bacteria, octanoyl-ACP => dihydrolipoyl-E2/H (module M00881, complete in this genome):
Step 1: Octanoyl-[acp] <=> [Lipoyl-carrier protein E2]-N6-octanoyl-L-lysine. Octanoyl-[acp] + Lipoyl-carrier protein E2 <=> [Lipoyl-carrier protein E2]-N6-octanoyl-L-lysine + Acyl-carrier protein (R12427, EC 2.3.1.181). Catalysed by lipoyl(octanoyl) transferase: CUN60_10790.
Step 2: [Lipoyl-carrier protein E2]-N6-octanoyl-L-lysine <=> Enzyme N6-(dihydrolipoyl)lysine. [Lipoyl-carrier protein E2]-N6-octanoyl-L-lysine + [Fe-S] cluster scaffold protein carrying a [4Fe-4S]2+ cluster + 2 S-Adenosyl-L-methionine + 2 Reduced [2Fe-2S] ferredoxin + 8 H+ <=> Enzyme N6-(dihydrolipoyl)lysine + [Fe-S] cluster scaffold protein + 2 Hydrogen sulfide + 4 Fe2+ + 2 L-Methionine + 2 5'-Deoxyadenosine + 2 Oxidized [2Fe-2S] ferredoxin (R12423, EC 2.8.1.8). Catalysed by lipoyl synthase: lipA (CUN60_01175).
Step 3: From the substrate of step 1: Octanoyl-[acp] <=> [Glycine cleavage system H]-N6-octanoyl-L-lysine. Octanoyl-[acp] + Glycine cleavage system H <=> [Glycine cleavage system H]-N6-octanoyl-L-lysine + Acyl-carrier protein (R12428, EC 2.3.1.181). Catalysed by lipoyl(octanoyl) transferase: CUN60_10790.
Step 4: [Glycine cleavage system H]-N6-octanoyl-L-lysine <=> Dihydrolipoylprotein. [Glycine cleavage system H]-N6-octanoyl-L-lysine + [Fe-S] cluster scaffold protein carrying a [4Fe-4S]2+ cluster + 2 S-Adenosyl-L-methionine + 2 Reduced [2Fe-2S] ferredoxin + 8 H+ <=> Dihydrolipoylprotein + [Fe-S] cluster scaffold protein + 2 Hydrogen sulfide + 4 Fe2+ + 2 L-Methionine + 2 5'-Deoxyadenosine + 2 Oxidized [2Fe-2S] ferredoxin (R12424, EC 2.8.1.8). Catalysed by lipoyl synthase: lipA.

Thiamine salvage pathway, HMP/HET => TMP (module M00899, complete in this genome):
Step 1: 5-(2-Hydroxyethyl)-4-methylthiazole <=> 4-Methyl-5-(2-phosphooxyethyl)thiazole. ATP + 5-(2-Hydroxyethyl)-4-methylthiazole <=> ADP + 4-Methyl-5-(2-phosphooxyethyl)thiazole (R04448, EC 2.7.1.50). Catalysed by hydroxyethylthiazole kinase: CUN60_11805.
Step 2: New starting compound: 4-Amino-5-hydroxymethyl-2-methylpyrimidine <=> 4-Amino-2-methyl-5-(phosphooxymethyl)pyrimidine. ATP + 4-Amino-5-hydroxymethyl-2-methylpyrimidine <=> ADP + 4-Amino-2-methyl-5-(phosphooxymethyl)pyrimidine (R03471, EC 2.7.1.49). Catalysed by hydroxymethylpyrimidine/phosphomethylpyrimidine kinase: thiD (CUN60_11800).
Step 3: 4-Amino-2-methyl-5-(phosphooxymethyl)pyrimidine <=> 4-Amino-5-hydroxymethyl-2-methylpyrimidine diphosphate. ATP + 4-Amino-2-methyl-5-(phosphooxymethyl)pyrimidine <=> ADP + 4-Amino-5-hydroxymethyl-2-methylpyrimidine diphosphate (R04509, EC 2.7.4.7). Catalysed by hydroxymethylpyrimidine/phosphomethylpyrimidine kinase: thiD.
Step 4: 4-Amino-5-hydroxymethyl-2-methylpyrimidine diphosphate + 4-Methyl-5-(2-phosphooxyethyl)thiazole <=> Thiamin monophosphate. 4-Amino-5-hydroxymethyl-2-methylpyrimidine diphosphate + 4-Methyl-5-(2-phosphooxyethyl)thiazole <=> Diphosphate + Thiamin monophosphate (R03223, EC 2.5.1.3). Catalysed by thiamine-phosphate pyrophosphorylase: thiE (CUN60_11810).

UDP-GalNAcA biosynthesis, UDP-GlcNAc => UDP-GalNAcA (module M01036, complete in this genome):
Step 1: UDP-N-acetyl-alpha-D-glucosamine <=> UDP-N-acetyl-2-amino-2-deoxy-D-glucuronate. UDP-N-acetyl-alpha-D-glucosamine + 2 NAD+ + H2O <=> UDP-N-acetyl-2-amino-2-deoxy-D-glucuronate + 2 NADH + 2 H+ (R00421, EC 1.1.1.136). Catalysed by UDP-N-acetyl-D-glucosamine/UDP-N-acetyl-D-galactosamine dehydrogenase: CUN60_03485.
Step 2: UDP-N-acetyl-2-amino-2-deoxy-D-glucuronate <=> UDP-N-acetyl-D-galactosaminuronic acid (R08706, EC 5.1.3.45). Catalysed by UDP-N-acetylglucosamine/UDP-N-acetyl-alpha-D-glucosaminouronate 4-epimerase: CUN60_12765.
Step 3: From the substrate of step 1: UDP-N-acetyl-alpha-D-glucosamine <=> UDP-N-acetyl-D-galactosamine (R00418, EC 5.1.3.7). Catalysed by UDP-N-acetylglucosamine/UDP-N-acetyl-alpha-D-glucosaminouronate 4-epimerase: CUN60_12765.
Step 4: UDP-N-acetyl-D-galactosamine <=> UDP-N-acetyl-D-galactosaminuronic acid. UDP-N-acetyl-D-galactosamine + 2 NAD+ + H2O <=> UDP-N-acetyl-D-galactosaminuronic acid + 2 NADH + 2 H+ (R06894, EC 1.1.1.-). Catalysed by UDP-N-acetyl-D-glucosamine/UDP-N-acetyl-D-galactosamine dehydrogenase: CUN60_03485.

Proline biosynthesis, glutamate => proline (module M00015, complete in this genome):
Step 1: L-Glutamate <=> L-Glutamyl 5-phosphate. ATP + L-Glutamate <=> ADP + L-Glutamyl 5-phosphate (R00239, EC 2.7.2.11). Catalysed by glutamate 5-kinase: proB (CUN60_10440).
Step 2: L-Glutamyl 5-phosphate <=> L-Glutamate 5-semialdehyde. L-Glutamate 5-semialdehyde + Orthophosphate + NADP+ <=> L-Glutamyl 5-phosphate + NADPH + H+ (R03313, EC 1.2.1.41). Catalysed by glutamate-5-semialdehyde dehydrogenase: CUN60_10435.
Step 3: L-Glutamate 5-semialdehyde <=> (S)-1-Pyrroline-5-carboxylate. L-Glutamate 5-semialdehyde <=> (S)-1-Pyrroline-5-carboxylate + H2O (R03314). Non-enzymatic.
Step 4: (S)-1-Pyrroline-5-carboxylate <=> L-Proline. L-Proline + NADP+ <=> (S)-1-Pyrroline-5-carboxylate + NADPH + H+ (R01251, EC 1.5.1.2). Catalysed by pyrroline-5-carboxylate reductase: CUN60_12365.

UDP-Glc biosynthesis, Glc => UDP-Glc (module M00549, complete in this genome):
Step 1: alpha-D-Glucose <=> alpha-D-Glucose 6-phosphate. Reaction R01786 (CUN60_10500, CUN60_04065), as in step 1 of module M00001.
Step 2: alpha-D-Glucose 6-phosphate <=> D-Glucose 1-phosphate. D-Glucose 1-phosphate <=> alpha-D-Glucose 6-phosphate (R00959, EC 5.4.2.2). Catalysed by phosphoglucomutase: CUN60_06000; phosphomannomutase / phosphoglucomutase: CUN60_08870.
Step 3: D-Glucose 1-phosphate <=> UDP-glucose. UTP + D-Glucose 1-phosphate <=> Diphosphate + UDP-glucose (R00289, EC 2.7.7.9). Catalysed by UTP--glucose-1-phosphate uridylyltransferase: galU (CUN60_12115).

Phosphatidylethanolamine (PE) biosynthesis, PA => PS => PE (module M00093, complete in this genome):
Step 1: Phosphatidate <=> CDP-diacylglycerol. CTP + Phosphatidate <=> Diphosphate + CDP-diacylglycerol (R01799, EC 2.7.7.41). Catalysed by phosphatidate cytidylyltransferase: CUN60_09870.
Step 2: CDP-diacylglycerol <=> Phosphatidylserine. CDP-diacylglycerol + L-Serine <=> CMP + Phosphatidylserine (R01800, EC 2.7.8.8). Catalysed by CDP-diacylglycerol---serine O-phosphatidyltransferase: pssA (CUN60_00345).
Step 3: Phosphatidylserine <=> Phosphatidylethanolamine. Phosphatidylserine <=> Phosphatidylethanolamine + CO2 (R02055, EC 4.1.1.65). Catalysed by phosphatidylserine decarboxylase: CUN60_00350.

Arginine biosynthesis, ornithine => arginine (module M00844, complete in this genome):
Step 1: Carbamoyl phosphate + L-Ornithine <=> L-Citrulline. Carbamoyl phosphate + L-Ornithine <=> Orthophosphate + L-Citrulline (R01398, EC 2.1.3.3). Catalysed by ornithine carbamoyltransferase: argF (CUN60_02800).
Step 2: L-Citrulline + L-Aspartate <=> N-(L-Arginino)succinate. ATP + L-Citrulline + L-Aspartate <=> AMP + Diphosphate + N-(L-Arginino)succinate (R01954, EC 6.3.4.5). Catalysed by argininosuccinate synthase: CUN60_02825.
Step 3: N-(L-Arginino)succinate <=> L-Arginine + Fumarate. N-(L-Arginino)succinate <=> Fumarate + L-Arginine (R01086, EC 4.3.2.1). Catalysed by argininosuccinate lyase: argH (CUN60_02820).

GDP-Man biosynthesis, Fru-6P => GDP-Man (module M01000, complete in this genome):
Step 1: D-Fructose 6-phosphate <=> D-Mannose 6-phosphate. D-Mannose 6-phosphate <=> D-Fructose 6-phosphate (R00772, EC 5.3.1.8). Catalysed by mannose-1-phosphate guanylyltransferase / mannose-6-phosphate isomerase: CUN60_11495.
Step 2: D-Mannose 6-phosphate <=> D-Mannose 1-phosphate (R01818, EC 5.4.2.8). Catalysed by phosphomannomutase / phosphoglucomutase: CUN60_08870.
Step 3: D-Mannose 1-phosphate <=> GDP-mannose. GTP + D-Mannose 1-phosphate <=> Diphosphate + GDP-mannose (R00885, EC 2.7.7.13). Catalysed by mannose-1-phosphate guanylyltransferase / mannose-6-phosphate isomerase: CUN60_11495.

Cysteine biosynthesis, serine => cysteine (module M00021, complete in this genome):
Step 1: L-Serine <=> O-Acetyl-L-serine. L-Serine + Acetyl-CoA <=> O-Acetyl-L-serine + CoA (R00586, EC 2.3.1.30). Catalysed by serine O-acetyltransferase: CUN60_10665.
Step 2: O-Acetyl-L-serine + Hydrogen sulfide <=> L-Cysteine. O-Acetyl-L-serine + Hydrogen sulfide <=> L-Cysteine + Acetate (R00897, EC 2.5.1.47). Catalysed by cysteine synthase: CUN60_08015, cysK (CUN60_10660).

Glutathione biosynthesis, glutamate => glutathione (module M00118, complete in this genome):
Step 1: L-Glutamate <=> gamma-L-Glutamyl-L-cysteine. ATP + L-Glutamate + L-Cysteine <=> ADP + Orthophosphate + gamma-L-Glutamyl-L-cysteine (R00894, EC 6.3.2.2). Catalysed by glutamate---cysteine ligase: CUN60_03745.
Step 2: gamma-L-Glutamyl-L-cysteine <=> Glutathione. ATP + gamma-L-Glutamyl-L-cysteine + Glycine <=> ADP + Orthophosphate + Glutathione (R00497, EC 6.3.2.3). Catalysed by glutathione synthase: gshB (CUN60_01420).

Phosphate acetyltransferase-acetate kinase pathway, acetyl-CoA => acetate (module M00579, complete in this genome):
Step 1: Acetyl-CoA <=> Acetyl phosphate. Acetyl-CoA + Orthophosphate <=> CoA + Acetyl phosphate (R00230, EC 2.3.1.8). Catalysed by phosphate acetyltransferase: CUN60_04745, CUN60_10695.
Step 2: Acetyl phosphate <=> Acetate. ATP + Acetate <=> ADP + Acetyl phosphate (R00315, EC 2.7.2.1). Catalysed by acetate kinase: CUN60_02055, CUN60_10690.

Proline degradation, proline => glutamate (module M00970, complete in this genome):
Step 1: L-Proline <=> (S)-1-Pyrroline-5-carboxylate. L-Proline + Quinone <=> (S)-1-Pyrroline-5-carboxylate + Hydroquinone (R01253, EC 1.5.5.2). Catalysed by RHH-type transcriptional regulator, proline utilization regulon repressor / proline dehydrogenase / delta 1-pyrroline-5-carboxylate dehydrogenase: putA (CUN60_00865).
Step 2: (S)-1-Pyrroline-5-carboxylate <=> L-Glutamate 5-semialdehyde. L-Glutamate 5-semialdehyde <=> (S)-1-Pyrroline-5-carboxylate + H2O (R03314). Non-enzymatic.
Step 3: L-Glutamate 5-semialdehyde <=> L-Glutamate. L-Glutamate 5-semialdehyde + NADP+ + H2O <=> L-Glutamate + NADPH + H+ (R13148, EC 1.2.1.88). Catalysed by RHH-type transcriptional regulator, proline utilization regulon repressor / proline dehydrogenase / delta 1-pyrroline-5-carboxylate dehydrogenase: putA.

GDP-L-Fuc biosynthesis, GDP-Man => GDP-L-Fuc (module M01016, complete in this genome):
Step 1: GDP-mannose <=> GDP-4-dehydro-6-deoxy-D-mannose. GDP-mannose <=> GDP-4-dehydro-6-deoxy-D-mannose + H2O (R00888, EC 4.2.1.47). Catalysed by GDPmannose 4,6-dehydratase: gmd (CUN60_04495), gmd (CUN60_12805).
Step 2: GDP-4-dehydro-6-deoxy-D-mannose <=> GDP-L-fucose. GDP-L-fucose + NADP+ <=> GDP-4-dehydro-6-deoxy-D-mannose + NADPH + H+ (R05692, EC 1.1.1.271). Catalysed by GDP-L-fucose synthase: CUN60_04500.

beta-Oxidation (module M00087, partly present):
Step 1: Palmitoyl-CoA <=> trans-Hexadec-2-enoyl-CoA. Palmitoyl-CoA + FAD <=> trans-Hexadec-2-enoyl-CoA + FADH2 (R01279, EC 1.3.99.-). Catalysed by acyl-CoA dehydrogenase: fadE (CUN60_10850).
Step 2: trans-Hexadec-2-enoyl-CoA <=> (S)-3-Hydroxyhexadecanoyl-CoA. Reaction R04738. No gene is listed for this step.
Step 3: (S)-3-Hydroxyhexadecanoyl-CoA <=> 3-Oxopalmitoyl-CoA. (S)-3-Hydroxyhexadecanoyl-CoA + NAD+ <=> 3-Oxopalmitoyl-CoA + NADH + H+ (R04737, EC 1.1.1.35). Catalysed by 3-hydroxyacyl-CoA dehydrogenase: CUN60_10870.
Step 4: 3-Oxopalmitoyl-CoA <=> Tetradecanoyl-CoA + Acetyl-CoA. Tetradecanoyl-CoA + Acetyl-CoA <=> CoA + 3-Oxopalmitoyl-CoA (R03991, EC 2.3.1.16). Catalysed by acetyl-CoA acyltransferase: CUN60_10865.
Step 5: Tetradecanoyl-CoA <=> trans-Tetradec-2-enoyl-CoA. Tetradecanoyl-CoA + FAD <=> trans-Tetradec-2-enoyl-CoA + FADH2 (R03990, EC 1.3.99.-). Catalysed by acyl-CoA dehydrogenase: fadE.
Step 6: trans-Tetradec-2-enoyl-CoA <=> (S)-3-Hydroxytetradecanoyl-CoA. Reaction R04740. No gene is listed for this step.
Step 7: (S)-3-Hydroxytetradecanoyl-CoA <=> 3-Oxotetradecanoyl-CoA. (S)-3-Hydroxytetradecanoyl-CoA + NAD+ <=> 3-Oxotetradecanoyl-CoA + NADH (R04739, EC 1.1.1.35). Catalysed by 3-hydroxyacyl-CoA dehydrogenase: CUN60_10870.
Step 8: 3-Oxotetradecanoyl-CoA <=> Lauroyl-CoA + Acetyl-CoA. Lauroyl-CoA + Acetyl-CoA <=> CoA + 3-Oxotetradecanoyl-CoA (R03858, EC 2.3.1.16). Catalysed by acetyl-CoA acyltransferase: CUN60_10865.
